Integrated stress response (ISR) signaling pathway - Bacillus thuringiensis BMB171
KEGG pathway btb04156
Organism: Bacillus thuringiensis BMB171 (Prokaryotes > Bacteria > Bacilli > Bacillus)
Genes are placed on KEGG's reference pathway by orthology. The organism may not use every step.
Class: Cellular Processes > Cell growth and death

[Genes]
- BMB171_C5132: tRNA-Met [K14230]
- BMB171_C5156: tRNA-Met [K14230]
- BMB171_C5164: tRNA-Met [K14230]
- BMB171_C5170: tRNA-Met [K14230]
- BMB171_C5194: tRNA-Met [K14230]
- BMB171_C5205: tRNA-Met [K14230]
- BMB171_C5217: tRNA-Met [K14230]
- BMB171_C5219: tRNA-Met [K14230]
- BMB171_C5220: tRNA-Met [K14230]
- dnaK (BMB171_C3979): molecular chaperone DnaK [K04043]
- groEL (BMB171_C0240): chaperonin GroEL [K04077; EC 5.6.1.7]
